Starch and sucrose metabolism in Pseudomonas aeruginosa PAO1
Subsystem of KBase model GCF_000006765.1, a genome-scale metabolic model of Pseudomonas aeruginosa PAO1. It holds 6 reactions and 4 genes.
The model file names no subsystems; reactions are grouped by the subsystem or pathway that their identifiers have in BiGG, VMH, KEGG or MetaCyc, so a group may be only a fragment of its pathway.

1. Maltose alpha-D-glucosylmutase, EC 5.4.99.16
   Maltose <=> TRHL  (cytosol)
   Genes: PA2152

2. alpha,alpha-Trehalose glucohydrolase, EC 3.2.1.28
   H2O + TRHL <=> 2 D-Glucose  (cytosol)
   Genes: treA [PA2416]

3. Amylomaltase (maltotetraose), EC 2.4.1.25, 2.4.1.8, 3.2.1.20
   Maltose + Maltotetraose <=> D-Glucose + Maltopentaose  (cytosol)
   Genes: PA2163

4. Amylomaltase (maltopentaose), EC 2.4.1.25, 2.4.1.8, 3.2.1.20
   Maltose + Maltopentaose <=> D-Glucose + Maltohexaose  (cytosol)
   Genes: PA2163

5. Amylomaltase (maltotriose), EC 2.4.1.25, 2.4.1.8, 3.2.1.20
   Maltose + Amylotriose <=> D-Glucose + Maltotetraose  (cytosol)
   Genes: PA2163

6. cellobiose glucohydrolase, EC 3.2.1.21
   H2O + CELB => 2 beta-D-Glucose  (cytosol)
   Genes: bglX [PA1726]

Genes: PA2163, PA2152, bglX, treA